D-Arginine and D-ornithine metabolism in Phycisphaera mikurensis (strain NBRC 102666 / KCTC 22515 / FYK2301M01)
Subsystem of Path2Models BMID000000140333, a genome-scale metabolic model of Phycisphaera mikurensis (strain NBRC 102666 / KCTC 22515 / FYK2301M01). It holds 3 reactions and 1 gene.
The model assigns no subsystems; reactions are grouped by the KEGG pathway of their KEGG reaction, so a group may be only a fragment of its pathway. Arrows are two-way because the pipeline did not curate directions.

reaction | equation | compartment | EC | gene rule | PMID
MNXR15203_i: D-Arginine:2-oxoglutarate aminotransferase | D-argininium(1+) + a 2-oxocarboxylate <-> 5-guanidino-2-oxopentanoate + a D-amino acid | intracellular | 2.6.1.21 | PSMK_17250 | -
MNXR15056_i: D-Ornithine:2-oxoglutarate aminotransferase | D-ornithinium(1+) + a 2-oxocarboxylate <-> 5-amino-2-oxopentanoic acid zwitterion + a D-amino acid | intracellular | 2.6.1.21 | PSMK_17250 | -
MNXR1771_i: D-Ornithine:oxygen oxidoreductase (deaminating) | NH4(+) + 5-amino-2-oxopentanoic acid zwitterion + hydrogen peroxide <-> D-ornithinium(1+) + H2O + dioxygen | intracellular | 1.4.3.3 | PSMK_17250 | -